Cardiolipin Biosynthesis CL(a-13:0/i-21:0/i-21:0/i-16:0) (SMP0048433, PW049339)

Organism: Homo sapiens
Category: Disease

Reactions:
1. NADH + Dihydroxyacetone phosphate + Hydrogen Ion => NAD + Glycerol 3-phosphate; catalysed by Glycerol-3-phosphate dehydrogenase [NAD(+)], cytoplasmic (GPD1)
2. Anteisotridecanoyl-CoA + Glycerol 3-phosphate => Coenzyme A + LPA(a-13:0/0:0); catalysed by Glycerol-3-phosphate acyltransferase 1, mitochondrial (GPAM)
3. Isoheneicosanoyl-CoA + LPA(a-13:0/0:0) => Coenzyme A + PA(a-13:0/i-21:0); catalysed by 1-acyl-sn-glycerol-3-phosphate acyltransferase epsilon (AGPAT5)
4. Cytidine triphosphate + PA(a-13:0/i-21:0) => CDP-DG(a-13:0/i-21:0) + Pyrophosphate; catalysed by Phosphatidate cytidylyltransferase 2 (CDS2); EC 2.7.7.41
5. CDP-DG(a-13:0/i-21:0) + Glycerol 3-phosphate => Cytidine monophosphate + PGP(a-13:0/i-21:0); catalysed by CDP-diacylglycerol--glycerol-3-phosphate 3-phosphatidyltransferase, mitochondrial (PGS1); EC 2.7.8.5
6. PGP(a-13:0/i-21:0) + Water => PG(a-13:0/i-21:0) + Phosphate; catalysed by Phosphatidylglycerophosphatase and protein-tyrosine phosphatase 1 (PTPMT1)
7. PG(a-13:0/i-21:0) + CDP-DG(i-21:0/i-16:0) => Cytidine monophosphate + CL(a-13:0/i-21:0/i-21:0/i-16:0); catalysed by Cardiolipin synthase (CRLS1)

Linked pathways:
Glycolysis via Dihydroxyacetone phosphate

Proteins:
Phosphatidate cytidylyltransferase 2 (CDS2, O95674); Cardiolipin synthase (CRLS1, Q9UJA2); CDP-diacylglycerol--glycerol-3-phosphate 3-phosphatidyltransferase, mitochondrial (PGS1, Q32NB8); Glycerol-3-phosphate acyltransferase 1, mitochondrial (GPAM, Q9HCL2); Glycerol-3-phosphate dehydrogenase [NAD(+)], cytoplasmic (GPD1, P21695); Phosphatidylglycerophosphatase and protein-tyrosine phosphatase 1 (PTPMT1, Q8WUK0); 1-acyl-sn-glycerol-3-phosphate acyltransferase epsilon (AGPAT5, Q9NUQ2)

Metabolites:
Anteisotridecanoyl-CoA; CDP-DG(a-13:0/i-21:0); CDP-DG(i-21:0/i-16:0); CL(a-13:0/i-21:0/i-21:0/i-16:0); Coenzyme A; Cytidine monophosphate; Cytidine triphosphate; Dihydroxyacetone phosphate; Glycerol 3-phosphate; Hydrogen Ion; Isoheneicosanoyl-CoA; LPA(a-13:0/0:0); NAD; NADH; PA(a-13:0/i-21:0); PG(a-13:0/i-21:0); PGP(a-13:0/i-21:0); Phosphate; Pyrophosphate; Water

Summary:
Cardiolipin (CL) is an important component of the inner mitochondrial membrane where it constitutes about 20% of the total lipid composition. It is essential for the optimal function of numerous enzymes that are involved in mitochondrial energy metabolism. (Wikipedia) Cardiolipin biosynthesis occurs mainly in the mitochondria, but there also exists an alternative synthesis route for CDP-diacylglycerol that takes place in the endoplasmic reticulum. This second route may supplement this pathway. All membrane-localized enzymes are coloured dark green in the image. First, dihydroxyacetone phosphate (or glycerone phosphate) from glycolysis is used by the cytosolic enzyme glycerol-3-phosphate dehydrogenase [NAD(+)] to synthesize sn-glycerol 3-phosphate. Second, the mitochondrial outer membrane enzyme glycerol-3-phosphate acyltransferase esterifies an acyl-group to the sn-1 position of sn-glycerol 3-phosphate to form 1-acyl-sn-glycerol 3-phosphate (lysophosphatidic acid or LPA). Third, the enzyme 1-acyl-sn-glycerol-3-phosphate acyltransferase converts LPA into phosphatidic acid (PA or 1,2-diacyl-sn-glycerol 3-phosphate) by esterifying an acyl-group to the sn-2 position of the glycerol backbone. PA is then transferred to the inner mitochondrial membrane to continue cardiolipin synthesis. Fourth, magnesium-dependent phosphatidate cytidylyltransferase catalyzes the conversion of PA into CDP-diacylglycerol. Fifth, CDP-diacylglycerol--glycerol-3-phosphate 3-phosphatidyltransferase synthesizes phosphatidylglycerophosphate (PGP). Sixth, phosphatidylglycerophosphatase and protein-tyrosine phosphatase dephosphorylates PGP to form phosphatidylglycerol (PG). Last, cardiolipin synthase catalyzes the synthesis of cardiolipin by transferring a phosphatidyl group from a second CDP-diacylglycerol to PG. It requires a divalent metal cation cofactor. Newly synthesized cardiolipins undergo remodeling, a process carried out by the enzyme tafazzin. A mutated tafazzin gene disrupts this post-synthetic remodeling and causes Barth syndrome (BTHS), an X-linked human disease (PMID: 16973164). BTHS patients seem to lack acyl specificity and consequently, many potential cardiolipin species can exist (PMID: 16226238).

References:
PMID 16678169, PMID 21173190, PMID 22409430, PMID 18238778, PMID 16460752, PMID 24549054, PMID 7772607, PMID 14702039, PMID 17974005